Histidine metabolism in Helicobacter pylori 2017
Subsystem of AGORA2 Helicobacter pylori 2017, a genome-scale metabolic model of Helicobacter pylori 2017, version 2.01. It holds 4 reactions and 4 genes.
Reactions are grouped by the subsystem they have in other AGORA2 strains.

1. L-histidinol:NAD+ oxidoreductase
   L-Histidinol + Nicotinamide adenine dinucleotide <=> proton + L-Histidinal + Nicotinamide adenine dinucleotide - reduced  (cytoplasm)
   Genes: WP_014536322.1 or WP_014536322.1

2. L-histidinal:NAD+ oxidoreductase
   Water + L-Histidinal + Nicotinamide adenine dinucleotide => 2 proton + L-histidine + Nicotinamide adenine dinucleotide - reduced  (cytoplasm)
   Genes: WP_014536322.1 or WP_014536322.1

3. iad[c] amidohydrolase, EC 3.5.1.4
   Water + Indole-3-acetamide => indole-3-acetate + Ammonium  (cytoplasm)
   Genes: HP2017_RS01485

4. Imidazolonepropionase, EC 3.5.2.7
   4-Imidazolone-5-propanoate + Water => N-Formimidoyl-L-glutamate + proton  (cytoplasm)
   Genes: WP_000604429.1 or HP2017_RS07215

Genes: WP_014536322.1, HP2017_RS01485, WP_000604429.1, HP2017_RS07215